akk_GCF_018847155.1 (Zhangjyfree/fast-mic-manuscript): L-arginine biosynthesis II (acetyl cycle)
Organism: an organism or community that the file does not name
10 reactions and 10 genes.

reaction | equation | compartment | EC | gene rule | PMID
hydrogen-carbonate:L-glutamine amido-ligase (ADP-forming, carbamate-phosphorylating) | H2O + 2 ATP + L-Glutamine + H2CO3 -> Phosphate + 2 H+ + 2 ADP + Carbamoylphosphate + L-Glutamate | cytosol | 6.3.5.5 | (NZ_CP072024_1_1166 or NZ_CP072024_1_457) and NZ_CP072024_1_458 | -
Acetyl-CoA:L-glutamate N-acetyltransferase | Acetyl-CoA + L-Glutamate -> H+ + CoA + N-Acetyl-L-glutamate | cytosol | 2.3.1.1 | NZ_CP072024_1_1628 or NZ_CP072024_1_900 | -
ATP:N-acetyl-L-glutamate 5-phosphotransferase | ATP + N-Acetyl-L-glutamate <-> ADP + n-acetylglutamyl-phosphate | cytosol | 2.7.2.8 | NZ_CP072024_1_513 | -
N-acetyl-L-glutamate-5-semialdehyde:NADP+ 5-oxidoreductase (phosphrylating) | Phosphate + NADP + 2-Acetamido-5-oxopentanoate <-> H+ + NADPH + n-acetylglutamyl-phosphate | cytosol | 1.2.1.38 | NZ_CP072024_1_1627 | -
N2-Acetyl-L-ornithine:L-glutamate N-acetyltransferase | L-Glutamate + N-Acetylornithine -> N-Acetyl-L-glutamate + Ornithine | cytosol | 2.3.1.35 | NZ_CP072024_1_1628 | -
Carbamoyl-phosphate:L-ornithine carbamoyltransferase | Carbamoylphosphate + Ornithine -> Phosphate + H+ + Citrulline | cytosol | 2.1.3.3 | NZ_CP072024_1_1933 | -
L-Citrulline:L-aspartate ligase (AMP-forming) | ATP + L-Aspartate + Citrulline -> PPi + 2 H+ + AMP + L-Argininosuccinate | cytosol | 6.3.4.5 | NZ_CP072024_1_1230 | -
2-(Nomega-L-arginino)succinate arginine-lyase (fumarate-forming) | L-Argininosuccinate <-> Fumarate + L-Arginine | cytosol | 4.3.2.1 | NZ_CP072024_1_900 | -
N2-Acetyl-L-ornithine:2-oxoglutarate aminotransferase | 2-Oxoglutarate + N-Acetylornithine <-> L-Glutamate + 2-Acetamido-5-oxopentanoate | cytosol | 2.6.1.11 | NZ_CP072024_1_859 | -
rxn07456 | NH3 + 2 ATP + H2CO3 -> Phosphate + 2 H+ + 2 ADP + Carbamoylphosphate | cytosol | 6.3.5.5 | (NZ_CP072024_1_1166 or NZ_CP072024_1_457) and NZ_CP072024_1_458 | -